One subsystem of halo_metacycmodel_80 (Halo-GEM), a genome-scale metabolic model of an organism that the file does not name: 3 reactions and 5 genes.

1. phosphoglycolate phosphatase;2-phosphoglycerate phosphatase, EC 3.1.3.18
   2-phosphoglycolate + H2O => glycolate + phosphate  (system)
   Genes: g3199

2. serine hydroxymethyltransferase;5,10-methylenetetrahydrofolate:glycine hydroxymethyltransferase, EC 2.1.2.1
   L-serine + H4PteGlun <=> glycine + (-)CH2H4folate + H2O  (system)
   Genes: g0652 or g2359

3. gcv system;glycine decarboxylase;glycine cleavage complex
   glycine + NAD+ + H4PteGlun <=> ammonium + CO2 + (-)CH2H4folate + NADH  (system)
   Genes: g3930 or g3933

Genes: g3199, g0652, g2359, g3930, g3933

Subsystem: photorespiration